# Cardiolipin Biosynthesis CL(i-13:0/a-15:0/i-19:0/i-22:0)[rac] (SMP0417802)

Organism: Mus musculus
Category: Metabolite Pathway / Metabolic

## Summary
Cardiolipin (CL) is an important component of the inner mitochondrial membrane where it constitutes about 20% of the total lipid composition. It is essential for the optimal function of numerous enzymes that are involved in mitochondrial energy metabolism (Wikipedia). Cardiolipin biosynthesis occurs mainly in the mitochondria, but there also exists an alternative synthesis route for CDP-diacylglycerol that takes place in the endoplasmic reticulum. This second route may supplement this pathway. All membrane-localized enzymes are coloured dark green in the image. First, dihydroxyacetone phosphate (or glycerone phosphate) from glycolysis is used by the cytosolic enzyme glycerol-3-phosphate dehydrogenase [NAD(+)] to synthesize sn-glycerol 3-phosphate. Second, the mitochondrial outer membrane enzyme glycerol-3-phosphate acyltransferase esterifies an acyl-group to the sn-1 position of sn-glycerol 3-phosphate to form 1-acyl-sn-glycerol 3-phosphate (lysophosphatidic acid or LPA). Third, the enzyme 1-acyl-sn-glycerol-3-phosphate acyltransferase converts LPA into phosphatidic acid (PA or 1,2-diacyl-sn-glycerol 3-phosphate) by esterifying an acyl-group to the sn-2 position of the glycerol backbone. PA is then transferred to the inner mitochondrial membrane to continue cardiolipin synthesis. Fourth, magnesium-dependent phosphatidate cytidylyltransferase catalyzes the conversion of PA into CDP-diacylglycerol. Fifth, CDP-diacylglycerol--glycerol-3-phosphate 3-phosphatidyltransferase synthesizes phosphatidylglycerophosphate (PGP). Sixth, phosphatidylglycerophosphatase and protein-tyrosine phosphatase dephosphorylates PGP to form phosphatidylglycerol (PG). Last, cardiolipin synthase catalyzes the synthesis of cardiolipin by transferring a phosphatidyl group from a second CDP-diacylglycerol to PG. It requires a divalent metal cation cofactor.

## Reactions among these elements
1. Dihydroxyacetone phosphate + NADH => Glycerol 3-phosphate + NAD; enzyme: Glycerol-3-phosphate dehydrogenase [NAD(+)], cytoplasmic (Gpd1)
2. Isotridecanoyl-CoA + Glycerol 3-phosphate => Coenzyme A + LysoPA(i-13:0/0:0); enzyme: Glycerol-3-phosphate acyltransferase
3. LysoPA(i-13:0/0:0) + Anteisopentadecanoyl-CoA => PA(i-13:0/a-15:0) + Coenzyme A; enzyme: 1-Acyl-sn-glycerol-3-phosphate acyltransferase epsilon
4. Cytidine triphosphate + PA(i-13:0/a-15:0) => Pyrophosphate + CDP-DG(i-13:0/a-15:0); enzyme: Phosphatidate cytidylyltransferase 2
5. CDP-DG(i-13:0/a-15:0) + Glycerol 3-phosphate => PGP(i-13:0/a-15:0) + Cytidine monophosphate; enzyme: CDP-diacylglycerol--glycerol-3-phosphate 3-phosphatidyltransferase, mitochondrial

## Proteins
Glycerol-3-phosphate dehydrogenase [NAD(+)], cytoplasmic (Gpd1, P13707); Glycerol-3-phosphate dehydrogenase [NAD(+)], cytoplasmic (Gpd1, Q5DTS5); 1-Acyl-sn-glycerol-3-phosphate acyltransferase epsilon (Agpat5, Q9D1E8); 1-acyl-sn-glycerol-3-phosphate acyltransferase epsilon (Agpat5, Q8CGN6); Phosphatidate cytidylyltransferase 2 (Cds2, Q99L43); Phosphatidate cytidylyltransferase 2 (Cds2, Q6NSU1); CDP-diacylglycerol--glycerol-3-phosphate 3-phosphatidyltransferase, mitochondrial (Pgs1, Q8BHF7); CDP-diacylglycerol--glycerol-3-phosphate 3-phosphatidyltransferase, mitochondrial (Pgs1, Q8R4R7); Phosphatidylglycerophosphatase and protein-tyrosine phosphatase 1 (Ptpmt1, Q66GT5); Phosphatidylglycerophosphatase and protein-tyrosine phosphatase 1 (Ptpmt1, Q9D622); Glycerol-3-phosphate acyltransferase; Cardiolipin synthase

## Genes in the diagram
Gpam, Crls1

## Metabolites
Anteisopentadecanoyl-CoA; CDP-DG(i-13:0/a-15:0); CDP-DG(i-19:0/i-22:0); Coenzyme A; Cytidine monophosphate; Cytidine triphosphate; Dihydroxyacetone phosphate; Glycerol 3-phosphate; Hydrogen Ion; Isotridecanoyl-CoA; LysoPA(i-13:0/0:0); NAD; NADH; PA(i-13:0/a-15:0); PG(16:0/16:0); PGP(i-13:0/a-15:0); Phosphate; Pyrophosphate; Water

## References
PMID 3027100, PMID 3755721, PMID 3015943, PMID 1721057, PMID 16682971, PMID 16141072